# Cardiolipin Biosynthesis CL(a-13:0/16:0/18:0/i-18:0) (SMP0234678)

Organism: Homo sapiens
Category: Metabolite Pathway / Metabolic

## Description
Cardiolipin (CL) is an important component of the inner mitochondrial membrane where it constitutes about 20% of the total lipid composition. It is essential for the optimal function of numerous enzymes that are involved in mitochondrial energy metabolism (Wikipedia). Cardiolipin biosynthesis occurs mainly in the mitochondria, but there also exists an alternative synthesis route for CDP-diacylglycerol that takes place in the endoplasmic reticulum. This second route may supplement this pathway. All membrane-localized enzymes are coloured dark green in the image. First, dihydroxyacetone phosphate (or glycerone phosphate) from glycolysis is used by the cytosolic enzyme glycerol-3-phosphate dehydrogenase [NAD(+)] to synthesize sn-glycerol 3-phosphate. Second, the mitochondrial outer membrane enzyme glycerol-3-phosphate acyltransferase esterifies an acyl-group to the sn-1 position of sn-glycerol 3-phosphate to form 1-acyl-sn-glycerol 3-phosphate (lysophosphatidic acid or LPA). Third, the enzyme 1-acyl-sn-glycerol-3-phosphate acyltransferase converts LPA into phosphatidic acid (PA or 1,2-diacyl-sn-glycerol 3-phosphate) by esterifying an acyl-group to the sn-2 position of the glycerol backbone. PA is then transferred to the inner mitochondrial membrane to continue cardiolipin synthesis. Fourth, magnesium-dependent phosphatidate cytidylyltransferase catalyzes the conversion of PA into CDP-diacylglycerol. Fifth, CDP-diacylglycerol--glycerol-3-phosphate 3-phosphatidyltransferase synthesizes phosphatidylglycerophosphate (PGP). Sixth, phosphatidylglycerophosphatase and protein-tyrosine phosphatase dephosphorylates PGP to form phosphatidylglycerol (PG). Last, cardiolipin synthase catalyzes the synthesis of cardiolipin by transferring a phosphatidyl group from a second CDP-diacylglycerol to PG. It requires a divalent metal cation cofactor.

## Reactions among these elements
1. Dihydroxyacetone phosphate + NADH => Glycerol 3-phosphate + NAD; catalysed by Glycerol-3-phosphate dehydrogenase [NAD(+)], cytoplasmic (GPD1)
2. Anteisotridecanoyl-CoA + Glycerol 3-phosphate => Coenzyme A + LysoPA(a-13:0/0:0); catalysed by Glycerol-3-phosphate acyltransferase (GPAM)

## Proteins
Glycerol-3-phosphate dehydrogenase [NAD(+)], cytoplasmic (GPD1, P21695); 1-Acyl-sn-glycerol-3-phosphate acyltransferase epsilon (AGPAT5, Q9NUQ2); Phosphatidate cytidylyltransferase 2 (CDS2, O95674); CDP-diacylglycerol--glycerol-3-phosphate 3-phosphatidyltransferase, mitochondrial (PGS1, Q32NB8); Phosphatidylglycerophosphatase and protein-tyrosine phosphatase 1 (PTPMT1, Q8WUK0); Cardiolipin synthase (CRLS1, Q9UJA2); Glycerol-3-phosphate acyltransferase

## Genes in the diagram
GPAM

## Metabolites
Anteisotridecanoyl-CoA; Coenzyme A; Cytidine monophosphate; Cytidine triphosphate; Dihydroxyacetone phosphate; Glycerol 3-phosphate; Hydrogen Ion; LysoPA(a-13:0/0:0); NAD; NADH; PG(16:0/16:0); Phosphate; Pyrophosphate; Water

## References
PMID 16678169, PMID 21173190, PMID 22409430, PMID 16460752, PMID 24549054, PMID 7772607, PMID 14702039, PMID 17974005